One subsystem of AGORA2 Salmonella enterica subsp enterica serovar Heidelberg str CFSAN00322, a genome-scale metabolic model of Salmonella enterica subsp enterica serovar Heidelberg str CFSAN00322, version 2.01: 10 reactions and 10 genes.

1. (S)-3-Hydroxybutanoyl-coa[c] 3-epimerase, EC 5.1.2.3
   (S)-3-hydroxybutanoyl-CoA(4-) <=> (R)-3-hydroxybutanoyl-CoA(4-)  (cytosol)
   Genes: CFSAN00322_RS25170 or CFSAN00322_RS24435
   MetaNetX MNXR6494

2. (R)-3-Hydroxybutanoate:NAD+ oxidoreductase, EC 1.1.1.30
   (R)-3-hydroxybutyrate + NAD+ <=> Acetoacetate + H+ + NADH  (cytosol)
   Genes: CFSAN00322_RS31500
   MetaNetX MNXR943

3. Acetyl-CoA:acetoacetyl-CoA transferase, reversible, EC 2.8.3.8
   Acetoacetyl-CoA + Acetate <=> Acetoacetate + Acetyl-CoA  (cytosol)
   Genes: CFSAN00322_RS35465 and CFSAN00322_RS35465
   MetaNetX MNXR340

4. acetyl-CoA: 4-hydroxybutanoate CoA transferase, EC 2.8.3.-
   4-Hydroxybutanoate + Acetyl-CoA <=> 4-Hydroxybutyryl-CoA + Acetate  (cytosol)
   Genes: CFSAN00322_RS45890
   MetaNetX MNXR16028

5. Acetyl-CoA:butyrate-CoA transferase, reversible, EC 2.8.3.8
   Acetate + Butanoyl-CoA <=> Acetyl-CoA + Butyrate  (cytosol)
   Genes: CFSAN00322_RS35465 and CFSAN00322_RS35465
   MetaNetX MNXR980

6. glutaryl-CoA dehydrogenase, EC 1.3.8.6
   FAD + glutaryl-CoA(5-) + H+ => crotonoyl-CoA(4-) + CO2 + FADH2  (cytosol)
   MetaNetX MNXR83034

7. acyl-CoA dehydrogenase (butanoyl-CoA), EC 1.3.8.1
   crotonoyl-CoA(4-) + H+ + NADH <=> Butanoyl-CoA + NAD+  (cytosol)
   Genes: CFSAN00322_RS44675
   MetaNetX MNXR410

8. Hydroxymethylglutaryl-CoA lyase, EC 4.1.3.4
   Hydroxymethylglutaryl-CoA => Acetoacetate + Acetyl-CoA  (cytosol)
   Genes: CFSAN00322_RS45900
   MetaNetX MNXR2984

9. succinate-semialdehyde dehydrogenase (NAD), reversible, EC 1.2.1.16, 1.2.1.24
   H2O + NAD+ + Succinic semialdehyde <=> 2 H+ + NADH + Succinate  (cytosol)
   Genes: CFSAN00322_RS41850 or CFSAN00322_RS37220
   MetaNetX MNXR4909

10. succinate-semialdehyde dehydrogenase (NADP), reversible, EC 1.2.1.16
   H2O + NADP+ + Succinic semialdehyde <=> 2 H+ + NADPH + Succinate  (cytosol)
   Genes: CFSAN00322_RS26860
   MetaNetX MNXR4910

Genes: CFSAN00322_RS25170, CFSAN00322_RS24435, CFSAN00322_RS35465, CFSAN00322_RS45890, CFSAN00322_RS44675, CFSAN00322_RS31500, CFSAN00322_RS45900, CFSAN00322_RS41850, CFSAN00322_RS37220, CFSAN00322_RS26860

Subsystem: Butanoate metabolism